A KEGG organism pathway
Organism: Escherichia coli O111:H- 11128 (EHEC) (Prokaryotes > Bacteria > Enterobacteria > Escherichia)
Genes are placed on KEGG's reference pathway by orthology. The organism may not use every step.

Reactions
  Succinate + Quinone => Fumarate + Hydroquinone. Quinone + Succinate <=> Hydroquinone + Fumarate (R02164, EC 1.3.5.1). Catalysed by succinate dehydrogenase flavoprotein subunit: sdhA (ECO111_0740); succinate dehydrogenase iron-sulfur subunit: sdhB (ECO111_0741); succinate dehydrogenase cytochrome b subunit: sdhC (ECO111_0738); succinate dehydrogenase membrane anchor subunit: sdhD (ECO111_0739); succinate dehydrogenase flavoprotein subunit: frdA (ECO111_5057); succinate dehydrogenase iron-sulfur subunit: frdB (ECO111_5058); succinate dehydrogenase subunit C: frdC (ECO111_5059); succinate dehydrogenase subunit D: frdD (ECO111_5060).
  Ubiquinone + NADH + H+ => Ubiquinol + NAD+. Ubiquinone + NADH + H+ + 4 H+ <=> Ubiquinol + NAD+ + 4 H+ (R11945, EC 7.1.1.2). Catalysed by NADH-quinone oxidoreductase subunit A: nuoA (ECO111_3036); NADH-quinone oxidoreductase subunit B: nuoB (ECO111_3035); NADH-quinone oxidoreductase subunit E: nuoE (ECO111_3033); NADH-quinone oxidoreductase subunit F: nuoF (ECO111_3032); NADH-quinone oxidoreductase subunit G: nuoG (ECO111_3031); NADH-quinone oxidoreductase subunit H: nuoH (ECO111_3030); NADH-quinone oxidoreductase subunit I: nuoI (ECO111_3029); NADH-quinone oxidoreductase subunit J: nuoJ (ECO111_3028); NADH-quinone oxidoreductase subunit K: nuoK (ECO111_3027); NADH-quinone oxidoreductase subunit L: nuoL (ECO111_3026); NADH-quinone oxidoreductase subunit M: nuoM (ECO111_3025); NADH-quinone oxidoreductase subunit N: nuoN (ECO111_3024); NADH-quinone oxidoreductase subunit C/D: nuoC (ECO111_3034).

Other genes on the map
  cyoE (ECO111_0461): protoheme IX farnesyltransferase [K02257; EC 2.5.1.141]
  cyoD (ECO111_0462): cytochrome o ubiquinol oxidase subunit IV [K02300]
  cyoC (ECO111_0463): cytochrome o ubiquinol oxidase subunit III [K02299]
  cyoB (ECO111_0464): cytochrome o ubiquinol oxidase subunit I [K02298; EC 7.1.1.3]
  cyoA (ECO111_0465): cytochrome o ubiquinol oxidase subunit II [K02297; EC 7.1.1.3]
  cydA (ECO111_0749): cytochrome d terminal oxidase subunit I [K00425; EC 7.1.1.7]
  cydB (ECO111_0750): cytochrome d terminal oxidase subunit II [K00426; EC 7.1.1.7]
  ybgT (ECO111_0751): conserved predicted protein [K00424; EC 7.1.1.7]
  appC (ECO111_1089): cytochrome bd-II oxidase subunit I [K00425; EC 7.1.1.7]
  appB (ECO111_1090): cytochrome bd-II oxidase subunit II [K00426; EC 7.1.1.7]
  ndh (ECO111_1386): respiratory NADH dehydrogenase 2/cupric reductase [K03885; EC 1.6.5.9]
  ppk (ECO111_3225): polyphosphate kinase Ppk [K00937; EC 2.7.4.1]
  atpC (ECO111_4565): F1 sector of membrane-bound ATP synthase, epsilon subunit AtpC [K02114]
  atpD (ECO111_4566): F1 sector of membrane-bound ATP synthase, beta subunit AtpD [K02112; EC 7.1.2.2, 7.2.2.1]
  atpG (ECO111_4567): F1 sector of membrane-bound ATP synthase, gamma subunit AtpG [K02115]
  atpA (ECO111_4568): F1 sector of membrane-bound ATP synthase, alpha subunit AtpA [K02111; EC 7.1.2.2, 7.2.2.1]
  atpH (ECO111_4569): F1 sector of membrane-bound ATP synthase, delta subunit AtpH [K02113]
  atpF (ECO111_4570): F0 sector of membrane-bound ATP synthase, subunit b AtpF [K02109]
  atpE (ECO111_4571): F0 sector of membrane-bound ATP synthase, subunit c AtpE [K02110]
  atpB (ECO111_4572): F0 sector of membrane-bound ATP synthase, subunit a AtpB [K02108]
  ppa (ECO111_5111): inorganic pyrophosphatase Ppa [K01507; EC 3.6.1.1]

Compounds on the reference map, across all species
H2O; ATP; NAD+; NADH; Oxygen; ADP; Orthophosphate; Diphosphate; Succinate; H+; Fumarate; Triphosphate

The pathway described above: Oxidative phosphorylation - Escherichia coli O111:H- 11128 (EHEC)
KEGG pathway eoi00190
Class: Metabolism > Energy metabolism

Modules complete in this genome
  Fumarate reductase, prokaryotes (M00150)
  Cytochrome bd ubiquinol oxidase (M00153)
  NADH:quinone oxidoreductase, prokaryotes (M00144)
  Succinate dehydrogenase, prokaryotes (M00149)
  Cytochrome o ubiquinol oxidase (M00417)
  F-type ATPase, prokaryotes and chloroplasts (M00157)
